L-Arabinose utilization in Paraburkholderia xenovorans LB400
Subsystem of Burkholderia xenovorans LB400 SEED model (ModelSEED/ProjectNotebooks), a genome-scale metabolic model of Paraburkholderia xenovorans LB400. It holds 3 reactions and 5 genes.

1. 2,5-dioxopentanoate:NADP+ 5-oxidoreductase, EC 1.2.1.26
   H2O + NADP + 2,5-Dioxopentanoate ⇌ NADPH + 2-Oxoglutarate + 2 H+  (cytosol)
   Genes: (peg.1516) or (peg.4620) or (peg.6395)

2. L-Arabinono-1,4-lactone lactonohydrolase, EC 3.1.1.15
   H2O + L-Arabinono-1,4-lactone ⇌ H+ + L-Arabinonate  (cytosol)
   Genes: peg.2256

3. L-Arabinonate hydro-lyase, EC 4.2.1.25
   L-Arabinonate → H2O + 2-Dehydro-3-deoxy-L-pentonate  (cytosol)
   Genes: peg.4784